AGORA2 Fusobacterium nucleatum subsp nucleatum ATCC 23726: Terpenoid backbone biosynthesis
Organism: Fusobacterium nucleatum subsp nucleatum ATCC 23726
17 reactions and 15 genes.

1. 1-deoxy-D-xylulose 5-phosphate synthase (DXPS), EC 4.1.3.37
   Glyceraldehyde 3-phosphate + H+ + Pyruvate -> CO2 + 1-deoxy-D-xylulose 5-phosphate  (cytosol)
   Genes: 525283.3.1135.peg or 525283.3.501.peg

2. 1-deoxy-D-xylulose reductoisomerase, reversible (DXPRIr), EC 1.1.1.267
   1-deoxy-D-xylulose 5-phosphate + H+ + NADPH <-> 2-C-methyl-D-erythritol 4-phosphate + NADP+  (cytosol)
   Genes: C4N14_RS05495 or WP_005902538.1

3. 2-C-methyl-D-erythritol 4-phosphate cytidylyltransferase (MEPCT), EC 2.7.7.60
   2-C-methyl-D-erythritol 4-phosphate + CTP + H+ -> 4-(cytidine 5-diphospho)-2-C-methyl-D-erythritol + Diphosphate  (cytosol)
   Genes: WP_005902250.1 or C4N14_RS00465

4. 4-(cytidine 5-diphospho)-2-C-methyl-D-erythritol kinase (CDPMEK), EC 2.7.1.148
   4-(cytidine 5-diphospho)-2-C-methyl-D-erythritol + ATP -> 2-phospho-4-(cytidine 5-diphospho)-2-C-methyl-D-erythritol + ADP + H+  (cytosol)
   Genes: C4N14_RS02450

5. 2-C-methyl-D-erythritol 2,4-cyclodiphosphate synthase (MECDPS), EC 4.6.1.12
   2-phospho-4-(cytidine 5-diphospho)-2-C-methyl-D-erythritol -> 2-C-methyl-D-erythritol 2,4-cyclodiphosphate + CMP  (cytosol)
   Genes: C4N14_RS01505 or WP_005904306.1

6. 2C-methyl-D-erythritol 2,4 cyclodiphosphate dehydratase (MECDPDH2), EC 1.17.7.1
   2-C-methyl-D-erythritol 2,4-cyclodiphosphate + NADH -> 1-hydroxy-2-methyl-2-(E)-butenyl 4-diphosphate + H2O + NAD+  (cytosol)
   Genes: C4N14_RS09850

7. 1-hydroxy-2-methyl-2-(E)-butenyl 4-diphosphate reductase (dmpp) (DMPPS), EC 1.17.1.2
   1-hydroxy-2-methyl-2-(E)-butenyl 4-diphosphate + H+ + NADH -> Dimethylallyl diphosphate + H2O + NAD+  (cytosol)
   Genes: C4N14_RS01475

8. 4-hydroxy-3-methylbut-2-enyl diphosphate reductase (NADP), reversible (DMPPS2r), EC 1.17.1.2
   1-hydroxy-2-methyl-2-(E)-butenyl 4-diphosphate + H+ + NADPH <-> Dimethylallyl diphosphate + H2O + NADP+  (cytosol)
   Genes: C4N14_RS01475

9. dimethylallyl-diphosphate:leachianone-G 2-dimethylallyltransferase (LCNGDMAT)
   Dimethylallyl diphosphate + Leachianone G <-> Diphosphate + Sophoraflavanone G  (cytosol)
   Genes: C4N14_RS03495

10. dimethylallyl-diphosphate:naringenin 8-dimethylallyltransferase (NGNDMAT)
   Dimethylallyl diphosphate + Naringenin <-> Flavaprenin + Diphosphate  (cytosol)
   Genes: C4N14_RS00245

11. 1-hydroxy-2-methyl-2-(E)-butenyl 4-diphosphate reductase (ipdp) (IPDPS), EC 1.17.1.2
   1-hydroxy-2-methyl-2-(E)-butenyl 4-diphosphate + H+ + NADH -> H2O + Isopentenyl diphosphate + NAD+  (cytosol)
   Genes: C4N14_RS01475

12. geranylgeranyltranstransferase (GGTT), EC 2.5.1.81
   2-trans,6-trans,10-trans-geranylgeranyl diphosphate(3-) + Isopentenyl diphosphate -> all-trans-Pentaprenyl diphosphate + Diphosphate  (cytosol)
   Genes: C4N14_RS00240 or C4N14_RS05250

13. trans-pentaprenyltranstransferase (PPTT), EC 2.5.1.90
   Isopentenyl diphosphate + all-trans-Pentaprenyl diphosphate -> all-trans-Hexaprenyl diphosphate + Diphosphate  (cytosol)
   Genes: C4N14_RS00240 or C4N14_RS05250

14. trans-hexaprenyltranstransferase (HEXTT), EC 2.5.1.30
   all-trans-Hexaprenyl diphosphate + Isopentenyl diphosphate -> all-trans-Heptaprenyl diphosphate + Diphosphate  (cytosol)
   Genes: C4N14_RS00240 and C4N14_RS05250

15. all-trans-Heptaprenyltransferase (HETT), EC 2.5.1.90
   all-trans-Heptaprenyl diphosphate + Isopentenyl diphosphate -> all-trans-Octaprenyl diphosphate + Diphosphate  (cytosol)

16. Hexaprenyl-pyrophosphate-synthase (IPFPHS), EC 2.5.1.83
   Farnesyl diphosphate + 3 Isopentenyl diphosphate -> all-trans-Hexaprenyl diphosphate + 3 Diphosphate  (cytosol)

17. isopentenyl-diphosphateNAD(P)+ oxidoreductase (IPDPS2), EC 1.17.1.2
   1-hydroxy-2-methyl-2-(E)-butenyl 4-diphosphate + H+ + NADPH -> H2O + Isopentenyl diphosphate + NADP+  (cytosol)
   Genes: C4N14_RS01475